Fatty acid elongation in Ferrimonas balearica DSM 9799
Subsystem of KBase model GCF_000148645.1, a genome-scale metabolic model of Ferrimonas balearica DSM 9799. It holds 18 reactions and 9 genes.
The model file names no subsystems; reactions are grouped by the subsystem or pathway that their identifiers have in BiGG, VMH, KEGG or MetaCyc, so a group may be only a fragment of its pathway.

1. (S)-3-Hydroxyhexadecanoyl-CoA:NAD+ oxidoreductase (rxn03239_c0), EC 1.1.1.211, 1.1.1.35
   NAD + (S)-3-Hydroxyhexadecanoyl-CoA ⇌ NADH + H+ + 3-Oxopalmitoyl-CoA  (cytosol)
   Genes: fadB and fadJ and FBAL_RS05275

2. myristoyl-CoA:acetylCoA C-myristoyltransferase (rxn02804_c0), EC 2.3.1.155, 2.3.1.16
   Acetyl-CoA + Myristoyl-CoA ⇌ CoA + 3-Oxopalmitoyl-CoA  (cytosol)
   Genes: FBAL_RS05260 or (fadA and fadI)

3. Hexanoyl-CoA:acetyl-CoA C-acyltransferase (rxn03248_c0), EC 2.3.1.16
   Acetyl-CoA + Hexanoyl-CoA ⇌ CoA + 3-Oxooctanoyl-CoA  (cytosol)
   Genes: FBAL_RS05260 or (fadA and fadI)

4. (S)-Hydroxyoctanoyl-CoA:NAD+ oxidoreductase (rxn03246_c0), EC 1.1.1.211, 1.1.1.35
   NAD + (S)-Hydroxyoctanoyl-CoA ⇌ NADH + H+ + 3-Oxooctanoyl-CoA  (cytosol)
   Genes: fadB and fadJ and FBAL_RS05275

5. (S)-Hydroxydecanoyl-CoA hydro-lyase (rxn03245_c0), EC 4.2.1.17, 4.2.1.74
   (S)-Hydroxydecanoyl-CoA ⇌ H2O + (2E)-Decenoyl-CoA  (cytosol)
   Genes: FBAL_RS16755 and fadB and FBAL_RS02030 and fadJ and FBAL_RS16845

6. (S)-3-Hydroxydodecanoyl-CoA hydro-lyase (rxn02911_c0), EC 4.2.1.17, 4.2.1.74
   (S)-3-Hydroxydodecanoyl-CoA ⇌ H2O + (2E)-Dodecenoyl-CoA  (cytosol)
   Genes: FBAL_RS16755 and fadB and FBAL_RS02030 and fadJ and FBAL_RS16845

7. (S)-3-Hydroxytetradecanoyl-CoA:NAD+ oxidoreductase (rxn06777_c0), EC 1.1.1.211, 1.1.1.35
   NAD + (S)-3-Hydroxytetradecanoyl-CoA ⇌ NADH + H+ + 3-Oxotetradecanoyl-CoA  (cytosol)
   Genes: fadB and fadJ and FBAL_RS05275

8. Lauroyl-CoA:acetyl-CoA C-acyltransferase (rxn06510_c0), EC 2.3.1.16
   Acetyl-CoA + Lauroyl-CoA ⇌ CoA + 3-Oxotetradecanoyl-CoA  (cytosol)
   Genes: FBAL_RS05260 or (fadA and fadI)

9. (S)-3-Hydroxyhexadecanoyl-CoA hydro-lyase (rxn03240_c0), EC 4.2.1.17, 4.2.1.74
   (S)-3-Hydroxyhexadecanoyl-CoA ⇌ H2O + (2E)-Hexadecenoyl-CoA  (cytosol)
   Genes: FBAL_RS16755 and fadB and FBAL_RS02030 and fadJ and FBAL_RS16845

10. (S)-Hydroxydecanoyl-CoA:NAD+ oxidoreductase (rxn03244_c0), EC 1.1.1.211, 1.1.1.35
   NAD + (S)-Hydroxydecanoyl-CoA ⇌ NADH + H+ + 3-Oxodecanoyl-CoA  (cytosol)
   Genes: fadB and fadJ and FBAL_RS05275

11. Octanoyl-CoA:acetyl-CoA C-acyltransferase (rxn02680_c0), EC 2.3.1.16
   Acetyl-CoA + Octanoyl-CoA ⇌ CoA + 3-Oxodecanoyl-CoA  (cytosol)
   Genes: FBAL_RS05260 or (fadA and fadI)

12. (S)-Hydroxyoctanoyl-CoA hydro-lyase (rxn03247_c0), EC 4.2.1.17, 4.2.1.74
   (S)-Hydroxyoctanoyl-CoA ⇌ H2O + (2E)-Octenoyl-CoA  (cytosol)
   Genes: FBAL_RS16755 and fadB and FBAL_RS02030 and fadJ and FBAL_RS16845

13. Decanoyl-CoA:acetyl-CoA C-acyltransferase (rxn03243_c0), EC 2.3.1.16
   Acetyl-CoA + Decanoyl-CoA ⇌ CoA + 3-Oxododecanoyl-CoA  (cytosol)
   Genes: FBAL_RS05260 or (fadA and fadI)

14. (S)-3-Hydroxydodecanoyl-CoA:NAD+ oxidoreductase (rxn03242_c0), EC 1.1.1.211, 1.1.1.35
   NAD + (S)-3-Hydroxydodecanoyl-CoA ⇌ NADH + H+ + 3-Oxododecanoyl-CoA  (cytosol)
   Genes: fadB and fadJ and FBAL_RS05275

15. (S)-Hydroxyhexanoyl-CoA:NAD+ oxidoreductase (rxn03249_c0), EC 1.1.1.211, 1.1.1.35
   NAD + (S)-Hydroxyhexanoyl-CoA ⇌ NADH + H+ + 3-Oxohexanoyl-CoA  (cytosol)
   Genes: fadB and fadJ and FBAL_RS05275

16. butanoyl-CoA:acetyl-CoA C-butanoyltransferase (rxn00874_c0), EC 2.3.1.16, 2.3.1.9
   Acetyl-CoA + Butyryl-CoA ⇌ CoA + 3-Oxohexanoyl-CoA  (cytosol)
   Genes: FBAL_RS05260 or (fadA and fadI) or (fadA and fadI)

17. (S)-3-Hydroxytetradecanoyl-CoA hydro-lyase (rxn03241_c0), EC 4.2.1.17, 4.2.1.74
   (S)-3-Hydroxytetradecanoyl-CoA ⇌ H2O + (2E)-Tetradecenoyl-CoA  (cytosol)
   Genes: FBAL_RS16755 and fadB and FBAL_RS02030 and fadJ and FBAL_RS16845

18. (S)-Hydroxyhexanoyl-CoA hydro-lyase (rxn03250_c0), EC 4.2.1.-, 4.2.1.17, 4.2.1.74
   (S)-Hydroxyhexanoyl-CoA → H2O + (2E)-Hexenoyl-CoA  (cytosol)